naiveB_SpecificModel_IMAT (HelikarLab/COMO): Transport, golgi apparatus
Organism: Homo sapiens
7 reactions and 1 gene.

1. Ceramide Transport Protein (CERT2gt)
   D-Glucosyl-N-Acylsphingosine [cytosol] ⇌ D-Glucosyl-N-Acylsphingosine [Golgi apparatus]
   Genes: CERT1
   Evidence: PMID 12803919, 14685229, 15596449, 15907394
   Note: non-vesicular intracellular transport of glucocerebroside

2. Transport of F1Alpha  (from Golgi to Lysosome) (F1Atg)
   F1Alpha [Golgi apparatus] ⇌ F1Alpha [lysosome]

3. HMR 7431 (HMR_7431)
   Protein-Linked Serine Residue (Glycosaminoglycan Attachment Site) [cytosol] ⇌ Protein-Linked Serine Residue (Glycosaminoglycan Attachment Site) [Golgi apparatus]

4. HMR 7432 (HMR_7432)
   Protein-Linked Serine Residue (Glycosaminoglycan Attachment Site) [Golgi apparatus] ⇌ Protein-Linked Serine Residue (Glycosaminoglycan Attachment Site) [lysosome]

5. HMR 9669 (HMR_9669)
   Core 5 [Golgi apparatus] ⇌ Core 5 [cytosol]

6. HMR 9670 (HMR_9670)
   Core 7 [Golgi apparatus] ⇌ Core 7 [cytosol]

7. HMR 9671 (HMR_9671)
   Core 8 [Golgi apparatus] ⇌ Core 8 [cytosol]